One subsystem of Lactobacillus plantarum strain RI-140 (Tjmoutinho/Lactobacillus), a genome-scale metabolic model of Lactiplantibacillus plantarum: 17 reactions and 18 genes.
The model file names no subsystems; reactions are grouped by the subsystem or pathway that their identifiers have in BiGG, VMH, KEGG or MetaCyc, so a group may be only a fragment of its pathway.

- Acetyl-CoA + L-Serine -> CoA + O-Acetyl-L-serine in the cytosol. acetyl-CoA:L-serine O-acetyltransferase (EC 2.3.1.30), encoded by 1590_._369_._peg_._1898.
- H2O + 5-Methylthioadenosine <-> Adenine + 5-Methylthio-D-ribose in the cytosol. Methylthioadenosine methylthioribohydrolase (EC 3.2.2.16, 3.2.2.9), encoded by 1590_._369_._peg_._1248 and 1590_._369_._peg_._1248.
- H2O + S-Adenosyl-homocysteine <-> Adenine + S-Ribosylhomocysteine in the cytosol. S-Adenosyl-L-homocysteine homocysteinylribohydrolase (EC 3.2.2.9), encoded by 1590_._369_._peg_._1248 and 1590_._369_._peg_._1248.
- H2O + L-Cysteine -> NH3 + Pyruvate + H+ + H2S in the cytosol. L-Cysteine hydrogen-sulfide-lyase (deaminating; pyruvate-forming) (EC 4.1.99.1, 4.4.1.1, 4.4.1.28), encoded by 1590_._369_._peg_._1897.
- H2S + O-Succinyl-L-homoserine -> Succinate + Homocysteine in the cytosol. O4-succinyl-L-homoserine:hydrogen sulfide S-(3-amino-3-carboxypropyl)transferase (EC 2.5.1.-, 2.5.1.48), encoded by 1590_._369_._peg_._2856.
- Homocysteine + 5-Methyltetrahydropteroyltri-L-glutamate <-> L-Methionine + Tetrahydropteroyltri-L-glutamate in the cytosol. 5-Methyltetrahydropteroyltri-L-glutamate:L-homocysteine S-methyltransferase (EC 2.1.1.14), encoded by 1590_._369_._peg_._1454 or 1590_._369_._peg_._558.
- H2O + ATP + L-Methionine -> Phosphate + PPi + S-Adenosyl-L-methionine + H+ in the cytosol. ATP:L-methionine S-adenosyltransferase (EC 2.5.1.6), encoded by 1590_._369_._peg_._2962.
- L-Glutamate + 4-methylthio 2-oxobutyrate <-> 2-Oxoglutarate + L-Methionine in the cytosol. 2-keto-4-methylthiobutyrate transamination (EC 2.6.1.5, 2.6.1.57), encoded by 1590_._369_._peg_._2667.
- H2O + S-Adenosyl-homocysteine <-> Homocysteine + Adenosine in the cytosol. S-Adenosyl-L-homocysteine hydrolase (EC 3.3.1.1), encoded by 1590_._369_._peg_._1388 or 1590_._369_._peg_._254.
- Homocysteine + 5-Methyltetrahydrofolate -> L-Methionine + Tetrahydrofolate in the cytosol. 5-Methyltetrahydrofolate:L-homocysteine S-methyltransferase (EC 2.1.1.13), no gene assigned.
- H2S + O-Acetyl-L-homoserine -> Acetate + Homocysteine in the cytosol. O-acetyl-L-homoserine:hydrogen sulfide S-(3-amino-3-carboxypropyl)transferase (EC 2.5.1.49, 4.2.99.10), encoded by 1590_._369_._peg_._2856.
- L-Cysteine + O-Acetyl-L-homoserine <-> Acetate + H+ + Cystathionine in the cytosol. O-Acetyl-L-homoserine succinate-lyase (adding cysteine) (EC 2.5.1.48), encoded by 1590_._369_._peg_._2120.
- Acetyl-CoA + L-Homoserine -> CoA + O-Acetyl-L-homoserine in the cytosol. Acetyl-CoA:L-homoserine O-acetyltransferase (EC 2.3.1.31), encoded by 1590_._369_._peg_._1636.
- H2S2O3 + O-Acetyl-L-homoserine + trdrd -> Acetate + H+ + Sulfite + Homocysteine + trdox in the cytosol. O-acetyl-L-homoserine acetate-lyase (L-homocysteine forming), encoded by 1590_._369_._peg_._2856.
- NAD + 3-Mercaptolactate <-> NADH + H+ + Mercaptopyruvate in the cytosol. 3-Mercaptolactate:NAD+ oxidoreductase (EC 1.1.1.27), encoded by 1590_._369_._peg_._1381 or 1590_._369_._peg_._1646 or 1590_._369_._peg_._2334 or 1590_._369_._peg_._2676 or 1590_._369_._peg_._3070.
- Succinyl-CoA + L-Homoserine -> CoA + O-Succinyl-L-homoserine in the cytosol. Succinyl-CoA:L-homoserine O-succinyltransferase (EC 2.3.1.46), encoded by 1590_._369_._peg_._2855.
- H2O + O-Succinyl-L-homoserine -> NH3 + Succinate + H+ + 2-Oxobutyrate in the cytosol. O-Succinyl-L-homoserine succinate-lyase (deaminating; 2-oxobutanoate-forming) (EC 2.5.1.48, 4.3.1.-), encoded by 1590_._369_._peg_._2120.

Subsystem: Cysteine and methionine metabolism